Propanoate metabolism in Helicobacter pylori R055a
Subsystem of AGORA2 Helicobacter pylori R055a, a genome-scale metabolic model of Helicobacter pylori R055a, version 2.01. It holds 6 reactions and 8 genes.
Reactions are grouped by the subsystem they have in other AGORA2 strains.

1. Acetate Coenzyme A Ligase (ADP-Forming), EC 6.2.1.13
   ATP + CoA + Propionate → ADP + phosphate + Propanoyl-CoA  (cytoplasm)
   Genes: (WP_001175440.1 or OUQ_RS05765) and unknown gene

2. S 2 Methyl 3 oxopropanoyl CoA pyruvate carboxyltransferase
   (S)-methylmalonyl-CoA(5-) + Pyruvate ⇌ Oxaloacetate + Propanoyl-CoA  (cytoplasm)
   Genes: WP_001124536.1 or OUQ_RS05565

3. Malonyl CoA pyruvate carboxytransferase
   Malonyl-CoA + Pyruvate ⇌ Acetyl-CoA + Oxaloacetate  (cytoplasm)
   Genes: OUQ_RS05565 or WP_001124536.1

4. ATP:branched-chain-fatty-acid 1-phosphotransferase
   ATP + H+ + Isobutyrate, 2-Methylpropanoate ⇌ 2-Methylpropanoyl phosphate + ADP  (cytoplasm)
   Genes: WP_000909680.1

5. (S)-Methylmalonyl-CoA hydrolase
   H2O + (S)-methylmalonyl-CoA(5-) ⇌ Methylmalonate + CoA + H+  (cytoplasm)
   Genes: OUQ_RS07715

6. 3-Oxopropanoate:NADP+ oxidoreductase (decarboxylating, CoA-acetylating)
   CoA + 3-oxopropanoate + NADP+ ⇌ H+ + Malonyl-CoA + NADPH  (cytoplasm)
   Genes: OUQ_RS08965 or WP_000860870.1